One subsystem of workspaceFinalTests12thSep (franciscozorrilla/Chalmers-iGEM2018), a genome-scale metabolic model of an organism or community that the file does not name: 41 reactions and 8 genes.

1. peroxisomal acyl-CoA thioesterase, EC 3.1.2.2
   decanoyl-CoA + H2O => CoA + decanoate + H+  (system)
   Genes: KQC42956.1
   Note: Reaction included by getModelFromHomology

2. peroxisomal acyl-CoA thioesterase, EC 3.1.2.2
   H2O + lauroyl-CoA => CoA + H+ + laurate  (system)
   Genes: KQC42956.1
   Note: Reaction included by getModelFromHomology

3. peroxisomal acyl-CoA thioesterase, EC 3.1.2.2
   H2O + octanoyl-CoA => CoA + H+ + octanoate  (system)
   Genes: KQC42956.1
   Note: Reaction included by getModelFromHomology

4. enoyl-ACP reductase (butanoyl-ACP), EC 1.3.1.104
   H+ + NADPH + trans-but-2-enoyl-ACP => NADP(+) + butanoyl-ACP  (system)
   Genes: KQC45444.1
   Note: Reaction included by getModelFromHomology

5. enoyl-ACP reductase (hexanoyl-ACP), EC 1.3.1.104
   H+ + NADPH + trans-hex-2-enoyl-ACP => NADP(+) + hexanoyl-ACP  (system)
   Genes: KQC45444.1
   Note: Reaction included by getModelFromHomology

6. enoyl-ACP reductase (octanoyl-ACP), EC 1.3.1.104
   H+ + NADPH + trans-oct-2-enoyl-ACP => NADP(+) + octanoyl-ACP  (system)
   Genes: KQC45444.1
   Note: Reaction included by getModelFromHomology

7. elongase I (3-oxotetradecanoyl-CoA), EC 2.3.1.199
   H+ + lauroyl-CoA + malonyl-CoA => 3-oxotetradecanoyl-CoA + CO2 + CoA  (system)
   Genes: KQC42449.1 or KQC43145.1 or KQC45241.1
   Note: Reaction included by getModelFromHomology

8. B-ketoacyl-CoA reductase ((S)-3-hydroxytetradecanoyl-CoA), EC 1.1.1.330
   3-oxotetradecanoyl-CoA + H+ + NADPH => (S)-3-hydroxytetradecanoyl-CoA + NADP(+)  (system)
   Genes: KQC45565.1
   Note: Reaction included by getModelFromHomology

9. B-hydroxyacyl-CoA dehydratase (trans-tetradec-2-enoyl-CoA), EC 4.2.1.134
   (S)-3-hydroxytetradecanoyl-CoA <=> H2O + trans-tetradec-2-enoyl-CoA  (system)
   Genes: KQC43059.1
   Note: Reaction included by getModelFromHomology

10. trans-2-enoyl-CoA reductase (n-C14:0CoA), EC 1.3.1.93
   H+ + NADPH + trans-tetradec-2-enoyl-CoA => myristoyl-CoA + NADP(+)  (system)
   Genes: KQC44979.1
   Note: Reaction included by getModelFromHomology

11. peroxisomal acyl-CoA thioesterase, EC 3.1.2.2
   H2O + myristoyl-CoA => CoA + H+ + myristate  (system)
   Genes: KQC42956.1
   Note: Reaction included by getModelFromHomology

12. elongase I (3-oxopalmitoyl-CoA), EC 2.3.1.199
   H+ + malonyl-CoA + myristoyl-CoA => 3-oxopalmitoyl-CoA + CO2 + CoA  (system)
   Genes: KQC42449.1 or KQC43145.1 or KQC45241.1
   Note: Reaction included by getModelFromHomology

13. B-ketoacyl-CoA reductase ((S)-3-hydroxypalmitoyl-CoA), EC 1.1.1.330
   3-oxopalmitoyl-CoA + H+ + NADPH => (S)-3-hydroxypalmitoyl-CoA + NADP(+)  (system)
   Genes: KQC45565.1
   Note: Reaction included by getModelFromHomology

14. B-hydroxyacyl-CoA dehydratase (trans-hexadec-2-enoyl-CoA), EC 4.2.1.134
   (S)-3-hydroxypalmitoyl-CoA <=> H2O + trans-hexadec-2-enoyl-CoA  (system)
   Genes: KQC43059.1
   Note: Reaction included by getModelFromHomology

15. trans-2-enoyl-CoA reductase (n-C16:0CoA), EC 1.3.1.93
   H+ + NADPH + trans-hexadec-2-enoyl-CoA => NADP(+) + palmitoyl-CoA  (system)
   Genes: KQC44979.1
   Note: Reaction included by getModelFromHomology

16. peroxisomal acyl-CoA thioesterase, EC 3.1.2.2
   H2O + palmitoyl-CoA => CoA + H+ + palmitate  (system)
   Genes: KQC42956.1
   Note: Reaction included by getModelFromHomology

17. elongase II (3-oxooctadecanoyl-CoA), EC 2.3.1.199
   H+ + malonyl-CoA + palmitoyl-CoA => 3-oxooctadecanoyl-CoA + CO2 + CoA  (system)
   Genes: KQC42449.1 or KQC43145.1 or KQC45241.1
   Note: Reaction included by getModelFromHomology

18. B-ketoacyl-CoA reductase (3-hydroxyoctadecanoyl-CoA), EC 1.1.1.330
   3-oxooctadecanoyl-CoA + H+ + NADPH => 3-hydroxyoctadecanoyl-CoA + NADP(+)  (system)
   Genes: KQC45565.1
   Note: Reaction included by getModelFromHomology

19. B-hydroxyacyl-CoA dehydratase (trans-octadec-2-enoyl-CoA), EC 4.2.1.134
   3-hydroxyoctadecanoyl-CoA <=> H2O + trans-octadec-2-enoyl-CoA  (system)
   Genes: KQC43059.1
   Note: Reaction included by getModelFromHomology

20. trans-2-enoyl-CoA reductase (n-C18:0CoA), EC 1.3.1.93
   H+ + NADPH + trans-octadec-2-enoyl-CoA => NADP(+) + stearoyl-CoA  (system)
   Genes: KQC44979.1
   Note: Reaction included by getModelFromHomology

21. peroxisomal acyl-CoA thioesterase, EC 3.1.2.2
   H2O + stearoyl-CoA => CoA + H+ + stearate  (system)
   Genes: KQC42956.1
   Note: Reaction included by getModelFromHomology

22. elongase II or III (3-oxoicosanoyl-CoA), EC 2.3.1.199
   H+ + malonyl-CoA + stearoyl-CoA => CO2 + CoA + 3-oxoicosanoyl-CoA  (system)
   Genes: KQC42449.1 or KQC43145.1 or KQC45241.1
   Note: Reaction included by getModelFromHomology

23. B-ketoacyl-CoA reductase (3-hydroxyicosanoyl-CoA), EC 1.1.1.330
   H+ + NADPH + 3-oxoicosanoyl-CoA => NADP(+) + 3-hydroxyicosanoyl-CoA  (system)
   Genes: KQC45565.1
   Note: Reaction included by getModelFromHomology

24. B-hydroxyacyl-CoA dehydratase (trans-icos-2-enoyl-CoA), EC 4.2.1.134
   3-hydroxyicosanoyl-CoA <=> H2O + trans-icos-2-enoyl-CoA  (system)
   Genes: KQC43059.1
   Note: Reaction included by getModelFromHomology

25. trans-2-enoyl-CoA reductase (n-C20:0CoA), EC 1.3.1.93
   H+ + NADPH + trans-icos-2-enoyl-CoA => NADP(+) + icosanoyl-CoA  (system)
   Genes: KQC44979.1
   Note: Reaction included by getModelFromHomology

26. elongase II or III (3-oxodocosanoyl-CoA), EC 2.3.1.199
   H+ + malonyl-CoA + icosanoyl-CoA => CO2 + CoA + 3-oxodocosanoyl-CoA  (system)
   Genes: KQC42449.1 or KQC43145.1 or KQC45241.1
   Note: Reaction included by getModelFromHomology

27. B-ketoacyl-CoA reductase (3-hydroxydocosanoyl-CoA), EC 1.1.1.330
   H+ + NADPH + 3-oxodocosanoyl-CoA => NADP(+) + 3-hydroxydocosanoyl-CoA  (system)
   Genes: KQC45565.1
   Note: Reaction included by getModelFromHomology

28. B-hydroxyacyl-CoA dehydratase (trans-docos-2-enoyl-CoA), EC 4.2.1.134
   3-hydroxydocosanoyl-CoA <=> H2O + trans-docos-2-enoyl-CoA  (system)
   Genes: KQC43059.1
   Note: Reaction included by getModelFromHomology

29. trans-2-enoyl-CoA reductase (n-C22:0CoA), EC 1.3.1.93
   H+ + NADPH + trans-docos-2-enoyl-CoA => NADP(+) + docosanoyl-CoA  (system)
   Genes: KQC44979.1
   Note: Reaction included by getModelFromHomology

30. elongase II or III (3-oxotetracosanoyl-CoA), EC 2.3.1.199
   H+ + malonyl-CoA + docosanoyl-CoA => CO2 + CoA + 3-oxotetracosanoyl-CoA  (system)
   Genes: KQC42449.1 or KQC43145.1 or KQC45241.1
   Note: Reaction included by getModelFromHomology

31. B-ketoacyl-CoA reductase (3-hydroxytetracosanoyl-CoA), EC 1.1.1.330
   H+ + NADPH + 3-oxotetracosanoyl-CoA => NADP(+) + 3-hydroxytetracosanoyl-CoA  (system)
   Genes: KQC45565.1
   Note: Reaction included by getModelFromHomology

32. B-hydroxyacyl-CoA dehydratase (trans-tetracos-2-enoyl-CoA), EC 4.2.1.134
   3-hydroxytetracosanoyl-CoA <=> H2O + trans-tetracos-2-enoyl-CoA  (system)
   Genes: KQC43059.1
   Note: Reaction included by getModelFromHomology

33. trans-2-enoyl-CoA reductase (n-C24:0CoA), EC 1.3.1.93
   H+ + NADPH + trans-tetracos-2-enoyl-CoA => NADP(+) + tetracosanoyl-CoA  (system)
   Genes: KQC44979.1
   Note: Reaction included by getModelFromHomology

34. elongase III (3-oxohexacosanoyl-CoA), EC 2.3.1.199
   H+ + malonyl-CoA + tetracosanoyl-CoA => 3-oxohexacosanoyl-CoA + CO2 + CoA  (system)
   Genes: KQC42449.1 or KQC43145.1 or KQC45241.1
   Note: Reaction included by getModelFromHomology

35. B-ketoacyl-CoA reductase ((S)-3-hydroxyhexacosanoyl-CoA), EC 1.1.1.330
   3-oxohexacosanoyl-CoA + H+ + NADPH => (S)-3-hydroxyhexacosanoyl-CoA + NADP(+)  (system)
   Genes: KQC45565.1
   Note: Reaction included by getModelFromHomology

36. B-hydroxyacyl-CoA dehydratase (trans-hexacos-2-enoyl-CoA), EC 4.2.1.134
   (S)-3-hydroxyhexacosanoyl-CoA <=> H2O + trans-hexacos-2-enoyl-CoA  (system)
   Genes: KQC43059.1
   Note: Reaction included by getModelFromHomology

37. trans-2-enoyl-CoA reductase (n-C26:0CoA), EC 1.3.1.93
   H+ + NADPH + trans-hexacos-2-enoyl-CoA => hexacosanoyl-CoA + NADP(+)  (system)
   Genes: KQC44979.1
   Note: Reaction included by getModelFromHomology

38. peroxisomal acyl-CoA thioesterase (4:0), EC 3.1.2.2
   H2O + butanoyl-CoA => CoA + H+ + butyrate  (system)
   Genes: KQC42956.1
   Note: Reaction included by getModelFromHomology

39. peroxisomal acyl-CoA thioesterase (6:0), EC 3.1.2.2
   H2O + hexanoyl-CoA => CoA + H+ + hexanoate  (system)
   Genes: KQC42956.1
   Note: Reaction included by getModelFromHomology

40. peroxisomal acyl-CoA thioesterase (16:1), EC 3.1.2.2
   H2O + palmitoleoyl-CoA(4-) => CoA + H+ + palmitoleate  (system)
   Genes: KQC42956.1
   Note: Reaction included by getModelFromHomology

41. peroxisomal acyl-CoA thioesterase (18:1), EC 3.1.2.2
   H2O + oleoyl-CoA => CoA + H+ + oleate  (system)
   Genes: KQC42956.1
   Note: Reaction included by getModelFromHomology

Genes: KQC42956.1, KQC45444.1, KQC42449.1, KQC43145.1, KQC45241.1, KQC45565.1, KQC43059.1, KQC44979.1

Subsystem: Fatty acid elongation